Exchange and demand reactions in Streptococcus pyogenes MGAS6180
Subsystem of Streptococcus_pyogenes_MGAS6180_SEED_model (yw595/SEED), a genome-scale metabolic model of Streptococcus pyogenes MGAS6180. It holds 105 reactions.

Boundary reactions, extracellular, both ways: BIOT; Riboflavin; L-Methionine S-oxide; Urea; Uridine; Deoxyinosine; Thiamin; Na+_Na; met-L-ala-L; Sorbitol; L-Isoleucine; meso-2,6-Diaminopimelate; Thymidine; Deoxycytidine; Maltose; Ca2+; H2O; ala-L-glu-L; D-Glucose; Deoxyuridine; gly-asp-L; Gly-Cys; GLUM; gly-pro-L; L-Lactate; L-Methionine; Sulfate; D-Fructose; Ursin; Cytidine; Amylotriose; Gly-Phe; Uracil; Ferrichrome; Sucrose; Ornithine; L-Valine; Phosphate; Gly-Tyr; Nitrite; Glycerol; L-Tryptophan; XAN; Dulcose; D-Methionine; Fe2+; Mn2+; Gly-Met; Mg_Mg; D-Mannose; ala-L-Thr-L; ocdca; D-Mannitol; H+; Zn2+; (R)-3-Hydroxybutanoate; L-Cysteine; Gly-Leu; Co2+; Gly-Gln; Deoxyadenosine; L-Leucine; L-Proline; Ala-Leu; Nicotinamide ribonucleotide; ARSENOBETAINE; O2; Cu2+; Glycine; Cd2+; D-Lactate; L-Arginine; CO2; Hg2+; L-alanylglycine; Butyro-betaine; K+; L-methionine R-oxide; Ala-His; crotonobetaine; LACT; Spermidine; BET; Cl-; CELB; ala-L-asp-L; Salicin; Adenosine; gly-glu-L; TRHL; Deoxyguanosine; L-Malate; Maltohexaose; gly-asn-L; fe3; N-Acetyl-D-glucosamine; L-Arabinose; Putrescine; Inosine; L-Glutamine; Pb; Cys-Gly; N-Acetyl-D-mannosamine; Ala-Gln.

Boundary reactions, cytosol, both ways: Biomass.